Cardiolipin Biosynthesis CL(i-14:0/18:0/23:0/a-25:0) (SMP0240264, PW242014)

Organism: Homo sapiens
Category: Metabolite Pathway / Metabolic

Description:
Cardiolipin (CL) is an important component of the inner mitochondrial membrane where it constitutes about 20% of the total lipid composition. It is essential for the optimal function of numerous enzymes that are involved in mitochondrial energy metabolism (Wikipedia). Cardiolipin biosynthesis occurs mainly in the mitochondria, but there also exists an alternative synthesis route for CDP-diacylglycerol that takes place in the endoplasmic reticulum. This second route may supplement this pathway. All membrane-localized enzymes are coloured dark green in the image. First, dihydroxyacetone phosphate (or glycerone phosphate) from glycolysis is used by the cytosolic enzyme glycerol-3-phosphate dehydrogenase [NAD(+)] to synthesize sn-glycerol 3-phosphate. Second, the mitochondrial outer membrane enzyme glycerol-3-phosphate acyltransferase esterifies an acyl-group to the sn-1 position of sn-glycerol 3-phosphate to form 1-acyl-sn-glycerol 3-phosphate (lysophosphatidic acid or LPA). Third, the enzyme 1-acyl-sn-glycerol-3-phosphate acyltransferase converts LPA into phosphatidic acid (PA or 1,2-diacyl-sn-glycerol 3-phosphate) by esterifying an acyl-group to the sn-2 position of the glycerol backbone. PA is then transferred to the inner mitochondrial membrane to continue cardiolipin synthesis. Fourth, magnesium-dependent phosphatidate cytidylyltransferase catalyzes the conversion of PA into CDP-diacylglycerol. Fifth, CDP-diacylglycerol--glycerol-3-phosphate 3-phosphatidyltransferase synthesizes phosphatidylglycerophosphate (PGP). Sixth, phosphatidylglycerophosphatase and protein-tyrosine phosphatase dephosphorylates PGP to form phosphatidylglycerol (PG). Last, cardiolipin synthase catalyzes the synthesis of cardiolipin by transferring a phosphatidyl group from a second CDP-diacylglycerol to PG. It requires a divalent metal cation cofactor.

Reactions among these elements:
1. Dihydroxyacetone phosphate + NADH => Glycerol 3-phosphate + NAD; catalysed by Glycerol-3-phosphate dehydrogenase [NAD(+)], cytoplasmic (GPD1)
2. Isotetradecanoyl-CoA + Glycerol 3-phosphate => Coenzyme A + LysoPA(i-14:0/0:0); catalysed by Glycerol-3-phosphate acyltransferase (GPAM)

Proteins:
Glycerol-3-phosphate dehydrogenase [NAD(+)], cytoplasmic (GPD1, P21695); 1-Acyl-sn-glycerol-3-phosphate acyltransferase epsilon (AGPAT5, Q9NUQ2); Phosphatidate cytidylyltransferase 2 (CDS2, O95674); CDP-diacylglycerol--glycerol-3-phosphate 3-phosphatidyltransferase, mitochondrial (PGS1, Q32NB8); Phosphatidylglycerophosphatase and protein-tyrosine phosphatase 1 (PTPMT1, Q8WUK0); Cardiolipin synthase (CRLS1, Q9UJA2); Glycerol-3-phosphate acyltransferase

Genes in the diagram:
GPAM

Metabolites:
Coenzyme A; Cytidine monophosphate; Cytidine triphosphate; Dihydroxyacetone phosphate; Glycerol 3-phosphate; Hydrogen Ion; Isotetradecanoyl-CoA; LysoPA(i-14:0/0:0); NAD; NADH; PG(16:0/16:0); Phosphate; Pyrophosphate; Stearoyl-CoA; Water

References:
PMID 16678169, PMID 21173190, PMID 22409430, PMID 18238778, PMID 16460752, PMID 24549054, PMID 7772607, PMID 14702039, PMID 17974005